Aminobenzoate degradation in Listeria monocytogenes serotype 4b str. 02-6679
Subsystem of 1196174.3 (emmamglass/PATHGENN), a genome-scale metabolic model of Listeria monocytogenes serotype 4b str. 02-6679. It holds 5 reactions and 10 genes.
The model file names no subsystems; reactions are grouped by the subsystem or pathway that their identifiers have in BiGG, VMH, KEGG or MetaCyc, so a group may be only a fragment of its pathway.
The model names genes by KEGG entries, such as salr:FQU85_09145. These are probably homologs, not this organism's own genes.

1. 4-Nitrophenylphosphatase (rxn27618_c), EC 3.1.3.1, 3.1.3.2, 3.1.3.41
   4-Nitrophenyl phosphate + H2O <-> PNP + Phosphate  (cytosol)
   Genes: salr:FQU85_09145 or lmf:LMOf2365_2375

2. vanillin:NAD oxidoreductase (rxn03969_c), EC 1.2.1.67
   Vanillin + H2O + NAD <-> Vanillate + NADH + 2 H+  (cytosol)
   Genes: phr:C6569_00880 or pstg:E8M01_18255

3. Acylamide aminohydrolase (rxn03869_c), EC 3.5.1.4
   Benzamide + H2O -> Benzoate + NH3  (cytosol)
   Genes: lagg:B0E33_10030 or lmv:Y193_11535 or lmc:Lm4b_02570 or fbt:D770_25305

4. rxn07541 (rxn07541_c), EC 1.7.1.-
   o-Nitrobenzoate + 2 NADPH + 2 H+ <-> o-Hydroxylaminobenzoate + H2O + 2 NADP  (cytosol)
   Genes: ag:BAF56676

5. Benzoyl phosphate phosphohydrolase (rxn01034_c), EC 3.6.1.7
   Benzoyl phosphate + H2O -> Phosphate + H+ + Benzoate  (cytosol)
   Genes: lmo:lmo1381